Carbon fixation in photosynthetic organisms in Acidaminococcus fermentans (strain ATCC 25085 / DSM 20731 / VR4)
Subsystem of Path2Models BMID000000141191, a genome-scale metabolic model of Acidaminococcus fermentans (strain ATCC 25085 / DSM 20731 / VR4). It holds 19 reactions and 24 genes.
The model assigns no subsystems; reactions are grouped by the KEGG pathway of their KEGG reaction, so a group may be only a fragment of its pathway. Arrows are two-way because the pipeline did not curate directions.

1. D-fructose-1,6-bisphosphate D-glyceraldehyde-3-phosphate-lyase (glycerone-phosphate-forming), EC 4.1.2.13
   D-fructofuranose 1,6-bisphosphate(4-) <=> D-glyceraldehyde 3-phosphate + glycerone phosphate  (intracellular)
   Genes: fba [Acfer_0998] or MetaCyc_GHUL_1052_MONOMER
   KEGG R01068, R01070

2. D-glyceraldehyde-3-phosphate:NAD+ oxidoreductase (phosphorylating), EC 1.2.1.12, 1.2.1.13, 1.2.1.59
   H(+) + NADH(2-) + 3-phosphonato-D-glyceroyl phosphate(4-) <=> D-glyceraldehyde 3-phosphate + NAD(+) + phosphate  (intracellular)
   Genes: gap [Acfer_0930] or MetaCyc_GHUL_984_MONOMER
   KEGG R01061

3. D-glyceraldehyde-3-phosphate aldose-ketose-isomerase, EC 5.3.1.1
   glycerone phosphate <=> D-glyceraldehyde 3-phosphate  (intracellular)
   Genes: tpiA [Acfer_0931] or MetaCyc_GHUL_985_MONOMER
   KEGG R01015

4. Sedoheptulose-7-phosphate:D-glyceraldehyde-3-phosphate glycolaldehyde transferase, EC 2.2.1.1
   sedoheptulose 7-phosphate(2-) + D-glyceraldehyde 3-phosphate <=> D-xylulose 5-phosphate(2-) + D-ribose 5-phosphate  (intracellular)
   Genes: tkt [Acfer_0461]
   KEGG R01641

5. D-ribose-5-phosphate aldose-ketose-isomerase, EC 5.3.1.20, 5.3.1.6
   D-ribulose 5-phosphate(2-) <=> D-ribose 5-phosphate  (intracellular)
   Genes: rpiB [Acfer_0424]
   KEGG R01056

6. D-Ribulose-5-phosphate 3-epimerase, EC 5.1.3.1
   D-xylulose 5-phosphate(2-) <=> D-ribulose 5-phosphate(2-)  (intracellular)
   Genes: rpe [Acfer_0318] or MetaCyc_GHUL_333_MONOMER
   KEGG R01529

7. D-Fructose 6-phosphate:D-glyceraldehyde-3-phosphate glycolaldehyde transferase, EC 2.2.1.1
   D-xylulose 5-phosphate(2-) + D-erythrose 4-phosphate(2-) <=> D-glyceraldehyde 3-phosphate + beta-D-fructofuranose 6-phosphate(2-)  (intracellular)
   Genes: tkt [Acfer_0461]
   KEGG R01067, R01830

8. D-glyceraldehyde-3-phosphate:NADP+ oxidoreductase (phosphorylating), EC 1.2.1.13, 1.2.1.59
   H(+) + 3-phosphonato-D-glyceroyl phosphate(4-) + NADPH <=> NADP(+) + D-glyceraldehyde 3-phosphate + phosphate  (intracellular)
   Genes: gap [Acfer_0930]
   KEGG R01063

9. D-Xylulose 5-phosphate D-glyceraldehyde-3-phosphate-lyase (adding phosphate; acetyl-phosphate-forming), EC 4.1.2.22, 4.1.2.9
   H2O + acetyl phosphate(2-) + D-glyceraldehyde 3-phosphate <=> D-xylulose 5-phosphate(2-) + phosphate  (intracellular)
   KEGG R01621

10. (S)-Malate:NADP+ oxidoreductase(oxaloacetate-decarboxylating), EC 1.1.1.38, 1.1.1.39, 1.1.1.40, 4.1.1.3
   CO(2) + pyruvate + NADPH <=> NADP(+) + (S)-malate  (intracellular)
   Genes: MetaCyc_GHUL_741_MONOMER or MetaCyc_GHUL_1091_MONOMER
   KEGG R00216

11. (S)-malate:NAD+ oxidoreductase (decarboxylating), EC 1.1.1.38, 1.1.1.39, 1.1.1.40, 4.1.1.3
   NAD(+) + (S)-malate <=> NADH(2-) + CO(2) + pyruvate  (intracellular)
   Genes: maeA [Acfer_0014] or ACFER_RS03640 [Acfer_0693] or MetaCyc_GHUL_741_MONOMER or MetaCyc_GHUL_1091_MONOMER or MetaCyc_GHUL_14_MONOMER or MetaCyc_GHUL_737_MONOMER
   KEGG R00214

12. ATP:oxaloacetate carboxy-lyase (transphosphorylating;phosphoenolpyruvate-forming), EC 4.1.1.49
   CO(2) + ADP + phosphoenolpyruvate <=> ATP + oxaloacetate  (intracellular)
   Genes: pckA [Acfer_1582] or MetaCyc_GHUL_1645_MONOMER
   KEGG R00341

13. L-Aspartate:2-oxoglutarate aminotransferase, EC 2.6.1.1
   oxaloacetate + L-glutamate <=> 2-oxoglutarate + L-aspartate(1-)  (intracellular)
   Genes: ACFER_RS02545 [Acfer_0482] or ACFER_RS03750 [Acfer_0715] or MetaCyc_GHUL_509_MONOMER
   KEGG R00355

14. phosphate:oxaloacetate carboxy-lyase (adding phosphate;phosphoenolpyruvate-forming), EC 4.1.1.31
   H(+) + oxaloacetate + phosphate <=> CO(2) + H2O + phosphoenolpyruvate  (intracellular)
   Genes: pckA [Acfer_1582]
   KEGG R00345

15. (S)-malate:NADP+ oxidoreductase, EC 1.1.1.299, 1.1.1.82
   H(+) + oxaloacetate + NADPH <=> NADP(+) + (S)-malate  (intracellular)
   Genes: MetaCyc_GHUL_741_MONOMER or MetaCyc_GHUL_1091_MONOMER
   KEGG R00343

16. (S)-malate:NAD+ oxidoreductase, EC 1.1.1.299, 1.1.1.37, 1.1.1.38
   H(+) + NADH(2-) + oxaloacetate <=> NAD(+) + (S)-malate  (intracellular)
   KEGG R00342

17. D-Fructose-1,6-bisphosphate 1-phosphohydrolase, EC 3.1.3.11
   H2O + D-fructofuranose 1,6-bisphosphate(4-) <=> beta-D-fructofuranose 6-phosphate(2-) + phosphate  (intracellular)
   Genes: glpX [Acfer_1621] or ACFER_RS01330 [Acfer_0254] or MetaCyc_GHUL_1684_MONOMER
   KEGG R00762, R04780

18. Sedoheptulose 1,7-bisphosphate D-glyceraldehyde-3-phosphate-lyase, EC 4.1.2.-, 4.1.2.13
   D-erythrose 4-phosphate(2-) + glycerone phosphate <=> sedoheptulose 1,7-bisphosphate(4-)  (intracellular)
   Genes: fba [Acfer_0998]
   KEGG R01829

19. ATP:3-phospho-D-glycerate 1-phosphotransferase, EC 2.7.2.3
   3-phosphonato-D-glyceroyl phosphate(4-) + ADP <=> 3-phospho-D-glycerate + ATP  (intracellular)
   Genes: tpiA [Acfer_0931] or MetaCyc_GHUL_985_MONOMER
   KEGG R01512